# Cardiolipin Biosynthesis CL(i-13:0/14:0/i-20:0/24:0) (SMP0677673)

Organism: Rattus norvegicus
Category: Metabolite Pathway / Metabolic
Propagated by homology from SMP0231617

## Summary
Cardiolipin (CL) is an important component of the inner mitochondrial membrane where it constitutes about 20% of the total lipid composition. It is essential for the optimal function of numerous enzymes that are involved in mitochondrial energy metabolism (Wikipedia). Cardiolipin biosynthesis occurs mainly in the mitochondria, but there also exists an alternative synthesis route for CDP-diacylglycerol that takes place in the endoplasmic reticulum. This second route may supplement this pathway. All membrane-localized enzymes are coloured dark green in the image. First, dihydroxyacetone phosphate (or glycerone phosphate) from glycolysis is used by the cytosolic enzyme glycerol-3-phosphate dehydrogenase [NAD(+)] to synthesize sn-glycerol 3-phosphate. Second, the mitochondrial outer membrane enzyme glycerol-3-phosphate acyltransferase esterifies an acyl-group to the sn-1 position of sn-glycerol 3-phosphate to form 1-acyl-sn-glycerol 3-phosphate (lysophosphatidic acid or LPA). Third, the enzyme 1-acyl-sn-glycerol-3-phosphate acyltransferase converts LPA into phosphatidic acid (PA or 1,2-diacyl-sn-glycerol 3-phosphate) by esterifying an acyl-group to the sn-2 position of the glycerol backbone. PA is then transferred to the inner mitochondrial membrane to continue cardiolipin synthesis. Fourth, magnesium-dependent phosphatidate cytidylyltransferase catalyzes the conversion of PA into CDP-diacylglycerol. Fifth, CDP-diacylglycerol--glycerol-3-phosphate 3-phosphatidyltransferase synthesizes phosphatidylglycerophosphate (PGP). Sixth, phosphatidylglycerophosphatase and protein-tyrosine phosphatase dephosphorylates PGP to form phosphatidylglycerol (PG). Last, cardiolipin synthase catalyzes the synthesis of cardiolipin by transferring a phosphatidyl group from a second CDP-diacylglycerol to PG. It requires a divalent metal cation cofactor.

## References
PMID 15057822, PMID 22673903, PMID 15489334, PMID 15632090